# Phosphatidylcholine Biosynthesis PC(15:0/24:1(15Z)) (SMP0086814, PW087833)

Organism: Rattus norvegicus
Category: Metabolite Pathway / Metabolic

## Summary
Phosphatidylcholines (PC) are a class of phospholipids that incorporate a phosphocholine headgroup into a diacylglycerol backbone. They are the most abundant phospholipid in eukaryotic cell membranes and has both structural and signalling roles. In eukaryotes, there exist two phosphatidylcholine biosynthesis pathways: the Kennedy pathway and the methylation pathway. The Kennedy pathway begins with the direct phosphorylation of free choline into phosphocholine followed by conversion into CDP-choline and subsequently phosphatidylcholine. It is the major synthesis route in animals. The methylation pathway involves the 3 successive methylations of phosphatidylethanolamine to form phosphatidylcholine. The first reaction of the Kennedy pathway involves the cytosol-localized enzyme choline/ethanolamine kinase catalyzing the conversion of choline into phosphocholine. Second, choline-phosphate cytidylyltransferase, localized to the endoplasmic reticulum membrane, catalyzes the conversion of phosphocholine to CDP-choline. Last, choline/ethanolaminephosphotransferase catalyzes phosphatidylcholine biosynthesis from CDP-choline. It requires either magnesium or manganese ions as cofactors. A parallel Kennedy pathway forms phosphatidylethanolamine from ethanolamine - the only difference being a different enzyme, ethanolamine-phosphate cytidylyltransferase, catalyzing the second step. Phosphatidylethanolamine is also synthesized from phosphatidylserine in the mitochondrial membrane by phosphatidylserine decarboxylase. Phosphatidylethanolamine funnels into the methylation pathway in which phosphatidylethanolamine N-methyltransferase (PEMT) then catalyzes three sequential N-methylation steps to convert phosphatidylethanolamine to phosphatidylcholine. PEMT uses S-adenosyl-L-methionine as a methyl donor.

## Reactions and transport
1. PS(15:0/24:1(15Z)) => PE(15:0/24:1(15Z)) + Carbon dioxide; catalysed by Phosphatidylserine decarboxylase proenzyme, mitochondrial (Pisd)
2. Transport: PE(15:0/24:1(15Z)) [Endoplasmic Reticulum Membrane] => PE(15:0/24:1(15Z)) [Mitochondrial membrane]
3. Transport: PE(15:0/24:1(15Z)) [Mitochondrial Inner Membrane] => PE(15:0/24:1(15Z)) [Mitochondrial membrane]
4. PE(15:0/24:1(15Z)) + S-Adenosylmethionine => S-Adenosylhomocysteine + PE-NMe(15:0/24:1(15Z)); catalysed by Phosphatidylethanolamine N-methyltransferase (Pemt)
5. PE-NMe(15:0/24:1(15Z)) + S-Adenosylmethionine => S-Adenosylhomocysteine + PE-NMe2(15:0/24:1(15Z)); catalysed by Phosphatidylethanolamine N-methyltransferase (Pemt); EC 2.1.1.71
6. PE-NMe2(15:0/24:1(15Z)) + S-Adenosylmethionine => S-Adenosylhomocysteine + PC(15:0/24:1(15Z)); catalysed by Phosphatidylethanolamine N-methyltransferase (Pemt); EC 2.1.1.71
7. Transport: PC(15:0/24:1(15Z)) [Endoplasmic Reticulum Membrane] => PC(15:0/24:1(15Z)) [Mitochondrial membrane]
8. Ethanolamine + Adenosine triphosphate => Adenosine diphosphate + Hydrogen Ion + O-Phosphoethanolamine; catalysed by Choline/ethanolamine kinase (Chka); EC 2.7.1.82
9. Cytidine triphosphate + O-Phosphoethanolamine => CDP-Ethanolamine + Pyrophosphate; catalysed by Ethanolamine-phosphate cytidylyltransferase (Pcyt2); EC 2.7.7.14
10. DG(15:0/24:1(15Z)/0:0) + CDP-Ethanolamine => Cytidine monophosphate + PE(15:0/24:1(15Z)); catalysed by Cholinephosphotransferase 1 (Chpt1)
11. Choline + Adenosine triphosphate => Adenosine diphosphate + Phosphorylcholine; catalysed by Choline/ethanolamine kinase (Chka)
12. Cytidine triphosphate + Phosphorylcholine => CDP-Choline + Pyrophosphate; catalysed by Choline-phosphate cytidylyltransferase (Pcyt1a); EC 2.7.7.15
13. DG(15:0/24:1(15Z)/0:0) + CDP-Choline => Cytidine monophosphate + PC(15:0/24:1(15Z)) + Hydrogen Ion; catalysed by Cholinephosphotransferase 1 (Chpt1)

## Proteins
Phosphatidylethanolamine N-methyltransferase (Pemt, Q08388); Phosphatidylserine decarboxylase proenzyme, mitochondrial (Pisd, D3ZAW2); Choline-phosphate cytidylyltransferase A (Pcyt1a, P19836); Ethanolamine-phosphate cytidylyltransferase (Pcyt2, O88637); Choline kinase alpha (Chka, Q01134); Cholinephosphotransferase 1 (Chpt1, Q66H21)

## Metabolites
Adenosine diphosphate; Adenosine triphosphate; CDP-Choline; CDP-Ethanolamine; Carbon dioxide; Choline; Cytidine monophosphate; Cytidine triphosphate; DG(15:0/24:1(15Z)/0:0); Ethanolamine; Hydrogen Ion; O-Phosphoethanolamine; PC(15:0/24:1(15Z)); PE(15:0/24:1(15Z)); PE-NMe(15:0/24:1(15Z)); PE-NMe2(15:0/24:1(15Z)); PS(15:0/24:1(15Z)); Phosphorylcholine; Pyrophosphate; S-Adenosylhomocysteine; S-Adenosylmethionine

## References
PMID 10493918, PMID 15489334, PMID 22673903, PMID 2166941, PMID 8381041